Reactions with no subsystem in Homo sapiens (part 88 of 94)
Subsystem of ecHuman-GEM-isozyme (HanhanXioyoge/ECOMAP), a genome-scale metabolic model of Homo sapiens. It holds 22044 reactions and 1890 genes.

20420. (reversible), EC 1.1.1.184
   6-trans-LTB4 + NADP+ -> 5-oxo-6-trans-LTB4 + H+ + NADPH  (mitochondria)
   Genes: CBR1

20421. MAR01147_EXP_3, EC 1.1.1.184
   5-oxo-6-trans-LTB4 + H+ + NADPH -> 6-trans-LTB4 + NADP+  (mitochondria)
   Genes: CBR3

20422. (reversible), EC 1.1.1.184
   6-trans-LTB4 + NADP+ -> 5-oxo-6-trans-LTB4 + H+ + NADPH  (mitochondria)
   Genes: CBR3

20423. MAR01150_EXP_1
   5-oxo-6-trans-LTB4 + H+ + NADPH -> 6,7-dihydro-5-oxo-LTB4 + NADP+  (mitochondria)
   Genes: CYP3A43

20424. (reversible)
   6,7-dihydro-5-oxo-LTB4 + NADP+ -> 5-oxo-6-trans-LTB4 + H+ + NADPH  (mitochondria)
   Genes: CYP3A43

20425. MAR01150_EXP_10
   5-oxo-6-trans-LTB4 + H+ + NADPH -> 6,7-dihydro-5-oxo-LTB4 + NADP+  (mitochondria)
   Genes: CYP2C8

20426. (reversible)
   6,7-dihydro-5-oxo-LTB4 + NADP+ -> 5-oxo-6-trans-LTB4 + H+ + NADPH  (mitochondria)
   Genes: CYP2C8

20427. MAR01150_EXP_11
   5-oxo-6-trans-LTB4 + H+ + NADPH -> 6,7-dihydro-5-oxo-LTB4 + NADP+  (mitochondria)
   Genes: CYP1A1

20428. (reversible)
   6,7-dihydro-5-oxo-LTB4 + NADP+ -> 5-oxo-6-trans-LTB4 + H+ + NADPH  (mitochondria)
   Genes: CYP1A1

20429. MAR01150_EXP_12
   5-oxo-6-trans-LTB4 + H+ + NADPH -> 6,7-dihydro-5-oxo-LTB4 + NADP+  (mitochondria)
   Genes: CYP1A2

20430. (reversible)
   6,7-dihydro-5-oxo-LTB4 + NADP+ -> 5-oxo-6-trans-LTB4 + H+ + NADPH  (mitochondria)
   Genes: CYP1A2

20431. MAR01150_EXP_13
   5-oxo-6-trans-LTB4 + H+ + NADPH -> 6,7-dihydro-5-oxo-LTB4 + NADP+  (mitochondria)
   Genes: CYP4B1

20432. (reversible)
   6,7-dihydro-5-oxo-LTB4 + NADP+ -> 5-oxo-6-trans-LTB4 + H+ + NADPH  (mitochondria)
   Genes: CYP4B1

20433. MAR01150_EXP_14
   5-oxo-6-trans-LTB4 + H+ + NADPH -> 6,7-dihydro-5-oxo-LTB4 + NADP+  (mitochondria)
   Genes: CYP2U1

20434. (reversible)
   6,7-dihydro-5-oxo-LTB4 + NADP+ -> 5-oxo-6-trans-LTB4 + H+ + NADPH  (mitochondria)
   Genes: CYP2U1

20435. MAR01150_EXP_15
   5-oxo-6-trans-LTB4 + H+ + NADPH -> 6,7-dihydro-5-oxo-LTB4 + NADP+  (mitochondria)
   Genes: CYP3A4

20436. (reversible)
   6,7-dihydro-5-oxo-LTB4 + NADP+ -> 5-oxo-6-trans-LTB4 + H+ + NADPH  (mitochondria)
   Genes: CYP3A4

20437. MAR01150_EXP_16
   5-oxo-6-trans-LTB4 + H+ + NADPH -> 6,7-dihydro-5-oxo-LTB4 + NADP+  (mitochondria)
   Genes: CYP3A7

20438. (reversible)
   6,7-dihydro-5-oxo-LTB4 + NADP+ -> 5-oxo-6-trans-LTB4 + H+ + NADPH  (mitochondria)
   Genes: CYP3A7

20439. MAR01150_EXP_17
   5-oxo-6-trans-LTB4 + H+ + NADPH -> 6,7-dihydro-5-oxo-LTB4 + NADP+  (mitochondria)
   Genes: CYP2S1

20440. (reversible)
   6,7-dihydro-5-oxo-LTB4 + NADP+ -> 5-oxo-6-trans-LTB4 + H+ + NADPH  (mitochondria)
   Genes: CYP2S1

20441. MAR01150_EXP_18
   5-oxo-6-trans-LTB4 + H+ + NADPH -> 6,7-dihydro-5-oxo-LTB4 + NADP+  (mitochondria)
   Genes: CYP4F11

20442. (reversible)
   6,7-dihydro-5-oxo-LTB4 + NADP+ -> 5-oxo-6-trans-LTB4 + H+ + NADPH  (mitochondria)
   Genes: CYP4F11

20443. MAR01150_EXP_19
   5-oxo-6-trans-LTB4 + H+ + NADPH -> 6,7-dihydro-5-oxo-LTB4 + NADP+  (mitochondria)
   Genes: CYP4Z1

20444. (reversible)
   6,7-dihydro-5-oxo-LTB4 + NADP+ -> 5-oxo-6-trans-LTB4 + H+ + NADPH  (mitochondria)
   Genes: CYP4Z1

20445. MAR01150_EXP_2
   5-oxo-6-trans-LTB4 + H+ + NADPH -> 6,7-dihydro-5-oxo-LTB4 + NADP+  (mitochondria)
   Genes: CYP2D6

20446. (reversible)
   6,7-dihydro-5-oxo-LTB4 + NADP+ -> 5-oxo-6-trans-LTB4 + H+ + NADPH  (mitochondria)
   Genes: CYP2D6

20447. MAR01150_EXP_20
   5-oxo-6-trans-LTB4 + H+ + NADPH -> 6,7-dihydro-5-oxo-LTB4 + NADP+  (mitochondria)
   Genes: CYP4F12

20448. (reversible)
   6,7-dihydro-5-oxo-LTB4 + NADP+ -> 5-oxo-6-trans-LTB4 + H+ + NADPH  (mitochondria)
   Genes: CYP4F12

20449. MAR01150_EXP_21
   5-oxo-6-trans-LTB4 + H+ + NADPH -> 6,7-dihydro-5-oxo-LTB4 + NADP+  (mitochondria)
   Genes: CYP4X1

20450. (reversible)
   6,7-dihydro-5-oxo-LTB4 + NADP+ -> 5-oxo-6-trans-LTB4 + H+ + NADPH  (mitochondria)
   Genes: CYP4X1

20451. MAR01150_EXP_22
   5-oxo-6-trans-LTB4 + H+ + NADPH -> 6,7-dihydro-5-oxo-LTB4 + NADP+  (mitochondria)
   Genes: CYP4F8

20452. (reversible)
   6,7-dihydro-5-oxo-LTB4 + NADP+ -> 5-oxo-6-trans-LTB4 + H+ + NADPH  (mitochondria)
   Genes: CYP4F8

20453. MAR01150_EXP_23
   5-oxo-6-trans-LTB4 + H+ + NADPH -> 6,7-dihydro-5-oxo-LTB4 + NADP+  (mitochondria)
   Genes: CYP2B6

20454. (reversible)
   6,7-dihydro-5-oxo-LTB4 + NADP+ -> 5-oxo-6-trans-LTB4 + H+ + NADPH  (mitochondria)
   Genes: CYP2B6

20455. MAR01150_EXP_24
   5-oxo-6-trans-LTB4 + H+ + NADPH -> 6,7-dihydro-5-oxo-LTB4 + NADP+  (mitochondria)
   Genes: CYP2F1

20456. (reversible)
   6,7-dihydro-5-oxo-LTB4 + NADP+ -> 5-oxo-6-trans-LTB4 + H+ + NADPH  (mitochondria)
   Genes: CYP2F1

20457. MAR01150_EXP_25
   5-oxo-6-trans-LTB4 + H+ + NADPH -> 6,7-dihydro-5-oxo-LTB4 + NADP+  (mitochondria)
   Genes: CYP2A13

20458. (reversible)
   6,7-dihydro-5-oxo-LTB4 + NADP+ -> 5-oxo-6-trans-LTB4 + H+ + NADPH  (mitochondria)
   Genes: CYP2A13

20459. MAR01150_EXP_26
   5-oxo-6-trans-LTB4 + H+ + NADPH -> 6,7-dihydro-5-oxo-LTB4 + NADP+  (mitochondria)
   Genes: CYP2A7

20460. (reversible)
   6,7-dihydro-5-oxo-LTB4 + NADP+ -> 5-oxo-6-trans-LTB4 + H+ + NADPH  (mitochondria)
   Genes: CYP2A7

20461. MAR01150_EXP_27
   5-oxo-6-trans-LTB4 + H+ + NADPH -> 6,7-dihydro-5-oxo-LTB4 + NADP+  (mitochondria)
   Genes: CYP2A6

20462. (reversible)
   6,7-dihydro-5-oxo-LTB4 + NADP+ -> 5-oxo-6-trans-LTB4 + H+ + NADPH  (mitochondria)
   Genes: CYP2A6

20463. MAR01150_EXP_3
   5-oxo-6-trans-LTB4 + H+ + NADPH -> 6,7-dihydro-5-oxo-LTB4 + NADP+  (mitochondria)
   Genes: CYP3A5

20464. (reversible)
   6,7-dihydro-5-oxo-LTB4 + NADP+ -> 5-oxo-6-trans-LTB4 + H+ + NADPH  (mitochondria)
   Genes: CYP3A5

20465. MAR01150_EXP_4
   5-oxo-6-trans-LTB4 + H+ + NADPH -> 6,7-dihydro-5-oxo-LTB4 + NADP+  (mitochondria)
   Genes: CYP2C18

20466. (reversible)
   6,7-dihydro-5-oxo-LTB4 + NADP+ -> 5-oxo-6-trans-LTB4 + H+ + NADPH  (mitochondria)
   Genes: CYP2C18

20467. MAR01150_EXP_5
   5-oxo-6-trans-LTB4 + H+ + NADPH -> 6,7-dihydro-5-oxo-LTB4 + NADP+  (mitochondria)
   Genes: CYP2E1

20468. (reversible)
   6,7-dihydro-5-oxo-LTB4 + NADP+ -> 5-oxo-6-trans-LTB4 + H+ + NADPH  (mitochondria)
   Genes: CYP2E1

20469. MAR01150_EXP_6
   5-oxo-6-trans-LTB4 + H+ + NADPH -> 6,7-dihydro-5-oxo-LTB4 + NADP+  (mitochondria)
   Genes: CYP2J2

20470. (reversible)
   6,7-dihydro-5-oxo-LTB4 + NADP+ -> 5-oxo-6-trans-LTB4 + H+ + NADPH  (mitochondria)
   Genes: CYP2J2

20471. MAR01150_EXP_7
   5-oxo-6-trans-LTB4 + H+ + NADPH -> 6,7-dihydro-5-oxo-LTB4 + NADP+  (mitochondria)
   Genes: CYP19A1

20472. (reversible)
   6,7-dihydro-5-oxo-LTB4 + NADP+ -> 5-oxo-6-trans-LTB4 + H+ + NADPH  (mitochondria)
   Genes: CYP19A1

20473. MAR01150_EXP_8
   5-oxo-6-trans-LTB4 + H+ + NADPH -> 6,7-dihydro-5-oxo-LTB4 + NADP+  (mitochondria)
   Genes: CYP1B1

20474. (reversible)
   6,7-dihydro-5-oxo-LTB4 + NADP+ -> 5-oxo-6-trans-LTB4 + H+ + NADPH  (mitochondria)
   Genes: CYP1B1

20475. MAR01150_EXP_9
   5-oxo-6-trans-LTB4 + H+ + NADPH -> 6,7-dihydro-5-oxo-LTB4 + NADP+  (mitochondria)
   Genes: CYP2C9

20476. (reversible)
   6,7-dihydro-5-oxo-LTB4 + NADP+ -> 5-oxo-6-trans-LTB4 + H+ + NADPH  (mitochondria)
   Genes: CYP2C9

20477. MAR01154_EXP_1, EC 1.14.14.1
   6,7-dihydro-5-oxo-LTB4 + H+ + NADPH -> 6,7-dihydro-LTB4 + NADP+  (mitochondria)
   Genes: CYP3A43

20478. (reversible), EC 1.14.14.1
   6,7-dihydro-LTB4 + NADP+ -> 6,7-dihydro-5-oxo-LTB4 + H+ + NADPH  (mitochondria)
   Genes: CYP3A43

20479. MAR01154_EXP_10, EC 1.14.14.1
   6,7-dihydro-5-oxo-LTB4 + H+ + NADPH -> 6,7-dihydro-LTB4 + NADP+  (mitochondria)
   Genes: CYP2C8

20480. (reversible), EC 1.14.14.1
   6,7-dihydro-LTB4 + NADP+ -> 6,7-dihydro-5-oxo-LTB4 + H+ + NADPH  (mitochondria)
   Genes: CYP2C8

20481. MAR01154_EXP_11, EC 1.14.14.1
   6,7-dihydro-5-oxo-LTB4 + H+ + NADPH -> 6,7-dihydro-LTB4 + NADP+  (mitochondria)
   Genes: CYP1A1

20482. (reversible), EC 1.14.14.1
   6,7-dihydro-LTB4 + NADP+ -> 6,7-dihydro-5-oxo-LTB4 + H+ + NADPH  (mitochondria)
   Genes: CYP1A1

20483. MAR01154_EXP_12, EC 1.14.14.1
   6,7-dihydro-5-oxo-LTB4 + H+ + NADPH -> 6,7-dihydro-LTB4 + NADP+  (mitochondria)
   Genes: CYP1A2

20484. (reversible), EC 1.14.14.1
   6,7-dihydro-LTB4 + NADP+ -> 6,7-dihydro-5-oxo-LTB4 + H+ + NADPH  (mitochondria)
   Genes: CYP1A2

20485. MAR01154_EXP_13, EC 1.14.14.1
   6,7-dihydro-5-oxo-LTB4 + H+ + NADPH -> 6,7-dihydro-LTB4 + NADP+  (mitochondria)
   Genes: CYP4B1

20486. (reversible), EC 1.14.14.1
   6,7-dihydro-LTB4 + NADP+ -> 6,7-dihydro-5-oxo-LTB4 + H+ + NADPH  (mitochondria)
   Genes: CYP4B1

20487. MAR01154_EXP_14, EC 1.14.14.1
   6,7-dihydro-5-oxo-LTB4 + H+ + NADPH -> 6,7-dihydro-LTB4 + NADP+  (mitochondria)
   Genes: CYP2U1

20488. (reversible), EC 1.14.14.1
   6,7-dihydro-LTB4 + NADP+ -> 6,7-dihydro-5-oxo-LTB4 + H+ + NADPH  (mitochondria)
   Genes: CYP2U1

20489. MAR01154_EXP_15, EC 1.14.14.1
   6,7-dihydro-5-oxo-LTB4 + H+ + NADPH -> 6,7-dihydro-LTB4 + NADP+  (mitochondria)
   Genes: CYP3A4

20490. (reversible), EC 1.14.14.1
   6,7-dihydro-LTB4 + NADP+ -> 6,7-dihydro-5-oxo-LTB4 + H+ + NADPH  (mitochondria)
   Genes: CYP3A4

20491. MAR01154_EXP_16, EC 1.14.14.1
   6,7-dihydro-5-oxo-LTB4 + H+ + NADPH -> 6,7-dihydro-LTB4 + NADP+  (mitochondria)
   Genes: CYP3A7

20492. (reversible), EC 1.14.14.1
   6,7-dihydro-LTB4 + NADP+ -> 6,7-dihydro-5-oxo-LTB4 + H+ + NADPH  (mitochondria)
   Genes: CYP3A7

20493. MAR01154_EXP_17, EC 1.14.14.1
   6,7-dihydro-5-oxo-LTB4 + H+ + NADPH -> 6,7-dihydro-LTB4 + NADP+  (mitochondria)
   Genes: CYP2C19

20494. (reversible), EC 1.14.14.1
   6,7-dihydro-LTB4 + NADP+ -> 6,7-dihydro-5-oxo-LTB4 + H+ + NADPH  (mitochondria)
   Genes: CYP2C19

20495. MAR01154_EXP_18, EC 1.14.14.1
   6,7-dihydro-5-oxo-LTB4 + H+ + NADPH -> 6,7-dihydro-LTB4 + NADP+  (mitochondria)
   Genes: CYP2S1

20496. (reversible), EC 1.14.14.1
   6,7-dihydro-LTB4 + NADP+ -> 6,7-dihydro-5-oxo-LTB4 + H+ + NADPH  (mitochondria)
   Genes: CYP2S1

20497. MAR01154_EXP_19, EC 1.14.14.1
   6,7-dihydro-5-oxo-LTB4 + H+ + NADPH -> 6,7-dihydro-LTB4 + NADP+  (mitochondria)
   Genes: CYP4F11

20498. (reversible), EC 1.14.14.1
   6,7-dihydro-LTB4 + NADP+ -> 6,7-dihydro-5-oxo-LTB4 + H+ + NADPH  (mitochondria)
   Genes: CYP4F11

20499. MAR01154_EXP_2, EC 1.14.14.1
   6,7-dihydro-5-oxo-LTB4 + H+ + NADPH -> 6,7-dihydro-LTB4 + NADP+  (mitochondria)
   Genes: CYP2D6

20500. (reversible), EC 1.14.14.1
   6,7-dihydro-LTB4 + NADP+ -> 6,7-dihydro-5-oxo-LTB4 + H+ + NADPH  (mitochondria)
   Genes: CYP2D6

20501. MAR01154_EXP_20, EC 1.14.14.1
   6,7-dihydro-5-oxo-LTB4 + H+ + NADPH -> 6,7-dihydro-LTB4 + NADP+  (mitochondria)
   Genes: CYP4Z1

20502. (reversible), EC 1.14.14.1
   6,7-dihydro-LTB4 + NADP+ -> 6,7-dihydro-5-oxo-LTB4 + H+ + NADPH  (mitochondria)
   Genes: CYP4Z1

20503. MAR01154_EXP_21, EC 1.14.14.1
   6,7-dihydro-5-oxo-LTB4 + H+ + NADPH -> 6,7-dihydro-LTB4 + NADP+  (mitochondria)
   Genes: CYP4F12

20504. (reversible), EC 1.14.14.1
   6,7-dihydro-LTB4 + NADP+ -> 6,7-dihydro-5-oxo-LTB4 + H+ + NADPH  (mitochondria)
   Genes: CYP4F12

20505. MAR01154_EXP_22, EC 1.14.14.1
   6,7-dihydro-5-oxo-LTB4 + H+ + NADPH -> 6,7-dihydro-LTB4 + NADP+  (mitochondria)
   Genes: CYP4X1

20506. (reversible), EC 1.14.14.1
   6,7-dihydro-LTB4 + NADP+ -> 6,7-dihydro-5-oxo-LTB4 + H+ + NADPH  (mitochondria)
   Genes: CYP4X1

20507. MAR01154_EXP_23, EC 1.14.14.1
   6,7-dihydro-5-oxo-LTB4 + H+ + NADPH -> 6,7-dihydro-LTB4 + NADP+  (mitochondria)
   Genes: CYP4F8

20508. (reversible), EC 1.14.14.1
   6,7-dihydro-LTB4 + NADP+ -> 6,7-dihydro-5-oxo-LTB4 + H+ + NADPH  (mitochondria)
   Genes: CYP4F8

20509. MAR01154_EXP_24, EC 1.14.14.1
   6,7-dihydro-5-oxo-LTB4 + H+ + NADPH -> 6,7-dihydro-LTB4 + NADP+  (mitochondria)
   Genes: CYP2B6

20510. (reversible), EC 1.14.14.1
   6,7-dihydro-LTB4 + NADP+ -> 6,7-dihydro-5-oxo-LTB4 + H+ + NADPH  (mitochondria)
   Genes: CYP2B6

20511. MAR01154_EXP_25, EC 1.14.14.1
   6,7-dihydro-5-oxo-LTB4 + H+ + NADPH -> 6,7-dihydro-LTB4 + NADP+  (mitochondria)
   Genes: CYP2F1

20512. (reversible), EC 1.14.14.1
   6,7-dihydro-LTB4 + NADP+ -> 6,7-dihydro-5-oxo-LTB4 + H+ + NADPH  (mitochondria)
   Genes: CYP2F1

20513. MAR01154_EXP_26, EC 1.14.14.1
   6,7-dihydro-5-oxo-LTB4 + H+ + NADPH -> 6,7-dihydro-LTB4 + NADP+  (mitochondria)
   Genes: CYP2A13

20514. (reversible), EC 1.14.14.1
   6,7-dihydro-LTB4 + NADP+ -> 6,7-dihydro-5-oxo-LTB4 + H+ + NADPH  (mitochondria)
   Genes: CYP2A13

20515. MAR01154_EXP_27, EC 1.14.14.1
   6,7-dihydro-5-oxo-LTB4 + H+ + NADPH -> 6,7-dihydro-LTB4 + NADP+  (mitochondria)
   Genes: CYP2A7

20516. (reversible), EC 1.14.14.1
   6,7-dihydro-LTB4 + NADP+ -> 6,7-dihydro-5-oxo-LTB4 + H+ + NADPH  (mitochondria)
   Genes: CYP2A7

20517. MAR01154_EXP_28, EC 1.14.14.1
   6,7-dihydro-5-oxo-LTB4 + H+ + NADPH -> 6,7-dihydro-LTB4 + NADP+  (mitochondria)
   Genes: CYP2A6

20518. (reversible), EC 1.14.14.1
   6,7-dihydro-LTB4 + NADP+ -> 6,7-dihydro-5-oxo-LTB4 + H+ + NADPH  (mitochondria)
   Genes: CYP2A6

20519. MAR01154_EXP_3, EC 1.14.14.1
   6,7-dihydro-5-oxo-LTB4 + H+ + NADPH -> 6,7-dihydro-LTB4 + NADP+  (mitochondria)
   Genes: CYP3A5

20520. (reversible), EC 1.14.14.1
   6,7-dihydro-LTB4 + NADP+ -> 6,7-dihydro-5-oxo-LTB4 + H+ + NADPH  (mitochondria)
   Genes: CYP3A5

20521. MAR01154_EXP_4, EC 1.14.14.1
   6,7-dihydro-5-oxo-LTB4 + H+ + NADPH -> 6,7-dihydro-LTB4 + NADP+  (mitochondria)
   Genes: CYP2C18

20522. (reversible), EC 1.14.14.1
   6,7-dihydro-LTB4 + NADP+ -> 6,7-dihydro-5-oxo-LTB4 + H+ + NADPH  (mitochondria)
   Genes: CYP2C18

20523. MAR01154_EXP_5, EC 1.14.14.1
   6,7-dihydro-5-oxo-LTB4 + H+ + NADPH -> 6,7-dihydro-LTB4 + NADP+  (mitochondria)
   Genes: CYP2E1

20524. (reversible), EC 1.14.14.1
   6,7-dihydro-LTB4 + NADP+ -> 6,7-dihydro-5-oxo-LTB4 + H+ + NADPH  (mitochondria)
   Genes: CYP2E1

20525. MAR01154_EXP_6, EC 1.14.14.1
   6,7-dihydro-5-oxo-LTB4 + H+ + NADPH -> 6,7-dihydro-LTB4 + NADP+  (mitochondria)
   Genes: CYP2J2

20526. (reversible), EC 1.14.14.1
   6,7-dihydro-LTB4 + NADP+ -> 6,7-dihydro-5-oxo-LTB4 + H+ + NADPH  (mitochondria)
   Genes: CYP2J2

20527. MAR01154_EXP_7, EC 1.14.14.1
   6,7-dihydro-5-oxo-LTB4 + H+ + NADPH -> 6,7-dihydro-LTB4 + NADP+  (mitochondria)
   Genes: CYP19A1

20528. (reversible), EC 1.14.14.1
   6,7-dihydro-LTB4 + NADP+ -> 6,7-dihydro-5-oxo-LTB4 + H+ + NADPH  (mitochondria)
   Genes: CYP19A1

20529. MAR01154_EXP_8, EC 1.14.14.1
   6,7-dihydro-5-oxo-LTB4 + H+ + NADPH -> 6,7-dihydro-LTB4 + NADP+  (mitochondria)
   Genes: CYP1B1

20530. (reversible), EC 1.14.14.1
   6,7-dihydro-LTB4 + NADP+ -> 6,7-dihydro-5-oxo-LTB4 + H+ + NADPH  (mitochondria)
   Genes: CYP1B1

20531. MAR01154_EXP_9, EC 1.14.14.1
   6,7-dihydro-5-oxo-LTB4 + H+ + NADPH -> 6,7-dihydro-LTB4 + NADP+  (mitochondria)
   Genes: CYP2C9

20532. (reversible), EC 1.14.14.1
   6,7-dihydro-LTB4 + NADP+ -> 6,7-dihydro-5-oxo-LTB4 + H+ + NADPH  (mitochondria)
   Genes: CYP2C9

20533. (reversible), EC 6.2.1.3
   6,7-dihydro-5-oxo-LTB4 + ATP + CoA -> 5-oxo-12(R)-hydroxy-eicosa-(8E,10E,14Z)-trienoyl-CoA + AMP + PPi  (mitochondria)
   Genes: ACSL4

20534. MAR01158_EXP_1, EC 6.2.1.3
   5-oxo-12(R)-hydroxy-eicosa-(8E,10E,14Z)-trienoyl-CoA + AMP + PPi -> 6,7-dihydro-5-oxo-LTB4 + ATP + CoA  (mitochondria)
   Genes: ACSL4

20535. (reversible), EC 6.2.1.3
   6,7-dihydro-5-oxo-LTB4 + ATP + CoA -> 5-oxo-12(R)-hydroxy-eicosa-(8E,10E,14Z)-trienoyl-CoA + AMP + PPi  (mitochondria)
   Genes: ACSBG1

20536. MAR01158_EXP_2, EC 6.2.1.3
   5-oxo-12(R)-hydroxy-eicosa-(8E,10E,14Z)-trienoyl-CoA + AMP + PPi -> 6,7-dihydro-5-oxo-LTB4 + ATP + CoA  (mitochondria)
   Genes: ACSBG1

20537. (reversible), EC 6.2.1.3
   6,7-dihydro-5-oxo-LTB4 + ATP + CoA -> 5-oxo-12(R)-hydroxy-eicosa-(8E,10E,14Z)-trienoyl-CoA + AMP + PPi  (mitochondria)
   Genes: ACSL3

20538. MAR01158_EXP_3, EC 6.2.1.3
   5-oxo-12(R)-hydroxy-eicosa-(8E,10E,14Z)-trienoyl-CoA + AMP + PPi -> 6,7-dihydro-5-oxo-LTB4 + ATP + CoA  (mitochondria)
   Genes: ACSL3

20539. (reversible), EC 6.2.1.3
   6,7-dihydro-5-oxo-LTB4 + ATP + CoA -> 5-oxo-12(R)-hydroxy-eicosa-(8E,10E,14Z)-trienoyl-CoA + AMP + PPi  (mitochondria)
   Genes: ACSBG2

20540. MAR01158_EXP_4, EC 6.2.1.3
   5-oxo-12(R)-hydroxy-eicosa-(8E,10E,14Z)-trienoyl-CoA + AMP + PPi -> 6,7-dihydro-5-oxo-LTB4 + ATP + CoA  (mitochondria)
   Genes: ACSBG2

20541. (reversible), EC 6.2.1.3
   6,7-dihydro-5-oxo-LTB4 + ATP + CoA -> 5-oxo-12(R)-hydroxy-eicosa-(8E,10E,14Z)-trienoyl-CoA + AMP + PPi  (mitochondria)
   Genes: SLC27A2

20542. MAR01158_EXP_5, EC 6.2.1.3
   5-oxo-12(R)-hydroxy-eicosa-(8E,10E,14Z)-trienoyl-CoA + AMP + PPi -> 6,7-dihydro-5-oxo-LTB4 + ATP + CoA  (mitochondria)
   Genes: SLC27A2

20543. (reversible), EC 6.2.1.3
   6,7-dihydro-5-oxo-LTB4 + ATP + CoA -> 5-oxo-12(R)-hydroxy-eicosa-(8E,10E,14Z)-trienoyl-CoA + AMP + PPi  (mitochondria)
   Genes: ACSL1

20544. MAR01158_EXP_6, EC 6.2.1.3
   5-oxo-12(R)-hydroxy-eicosa-(8E,10E,14Z)-trienoyl-CoA + AMP + PPi -> 6,7-dihydro-5-oxo-LTB4 + ATP + CoA  (mitochondria)
   Genes: ACSL1

20545. (reversible), EC 6.2.1.3
   6,7-dihydro-5-oxo-LTB4 + ATP + CoA -> 5-oxo-12(R)-hydroxy-eicosa-(8E,10E,14Z)-trienoyl-CoA + AMP + PPi  (mitochondria)
   Genes: ACSL6

20546. MAR01158_EXP_7, EC 6.2.1.3
   5-oxo-12(R)-hydroxy-eicosa-(8E,10E,14Z)-trienoyl-CoA + AMP + PPi -> 6,7-dihydro-5-oxo-LTB4 + ATP + CoA  (mitochondria)
   Genes: ACSL6

20547. (reversible), EC 6.2.1.3
   6,7-dihydro-5-oxo-LTB4 + ATP + CoA -> 5-oxo-12(R)-hydroxy-eicosa-(8E,10E,14Z)-trienoyl-CoA + AMP + PPi  (mitochondria)
   Genes: ACSL5

20548. MAR01158_EXP_8, EC 6.2.1.3
   5-oxo-12(R)-hydroxy-eicosa-(8E,10E,14Z)-trienoyl-CoA + AMP + PPi -> 6,7-dihydro-5-oxo-LTB4 + ATP + CoA  (mitochondria)
   Genes: ACSL5

20549. MAR01161_EXP_1, EC 1.3.3.6
   5-oxo-12(R)-hydroxy-eicosa-(8E,10E,14Z)-trienoyl-CoA + O2 -> 5-oxo-12(R)-hydroxy-eicosa-(2E,8E,10E,14Z)-tetraenoyl-CoA + H2O2  (mitochondria)
   Genes: ACOX3

20550. MAR01163, EC 4.2.1.17
   5-oxo-12(R)-hydroxy-eicosa-(2E,8E,10E,14Z)-tetraenoyl-CoA + H2O -> 3(S),12(R)-dihydroxy-5-oxo-eicosa-(8E,10E,14Z)-trienoyl-CoA  (mitochondria)
   Genes: HADHA and EHHADH and ECHS1

20551. MAR01165, EC 1.1.1.35, 1.1.1.211
   3(S),12(R)-dihydroxy-5-oxo-eicosa-(8E,10E,14Z)-trienoyl-CoA + NAD+ -> 3,5-dioxo-12(R)-hydroxy-eicosa-(8E,10E,14Z)-trienoyl-CoA + H+ + NADH  (mitochondria)
   Genes: HSD17B10 and HADHA and HADH

20552. MAR01167, EC 2.3.1.16, 1.1.1.211
   3,5-dioxo-12(R)-hydroxy-eicosa-(8E,10E,14Z)-trienoyl-CoA + CoA -> 3-oxo-10(R)-hydroxy-octadeca-(6E,8E,12Z)-trienoyl-CoA + acetyl-CoA  (mitochondria)
   Genes: HADHA and HADHB and ACAA2

20553. MAR01170_EXP_1, EC 3.1.2.2
   3-oxo-10(R)-hydroxy-octadeca-(6E,8E,12Z)-trienoyl-CoA + H2O -> 3-oxo-10(R)-hydroxy-octadeca-(6E,8E,12Z)-trienoate + CoA + H+  (mitochondria)
   Genes: ACOT7

20554. MAR01174, EC 2.3.1.16, 1.1.1.211
   3-oxo-10(R)-hydroxy-octadeca-(6E,8E,12Z)-trienoate + CoA -> 8(R)-hydroxy-hexadeca-(4E,6E,10Z)-trienoate + acetyl-CoA  (mitochondria)
   Genes: HADHA and HADHB and ACAA2

20555. MAR01175_EXP_1, EC 1.3.3.6
   8(R)-hydroxy-hexadeca-(4E,6E,10Z)-trienoate + O2 -> 8(R)-hydroxy-hexadeca-(2E,4E,6E,10Z)-tetraenoate + H2O2  (mitochondria)
   Genes: ACOX3

20556. MAR01176_EXP_1, EC 1.3.1.34
   8(R)-hydroxy-hexadeca-(2E,4E,6E,10Z)-tetraenoate + H+ + NADPH -> 8(R)-hydroxy-hexadeca-(2E,6E,10Z)-trienoate + NADP+  (mitochondria)
   Genes: DECR1

20557. MAR01177, EC 4.2.1.17
   8(R)-hydroxy-hexadeca-(2E,6E,10Z)-trienoate + H2O -> 3(S),8(R)-dihydroxy-(6E,10Z)-hexadecadienoate  (mitochondria)
   Genes: HADHA and EHHADH and ECHS1

20558. MAR01178, EC 1.1.1.35, 1.1.1.211
   3(S),8(R)-dihydroxy-(6E,10Z)-hexadecadienoate + NAD+ -> 3-oxo-8(R)-hydroxy-hexadeca-(6E,10Z)-dienoate + H+ + NADH  (mitochondria)
   Genes: HSD17B10 and HADHA and HADH

20559. MAR01179, EC 2.3.1.16, 1.1.1.211
   3-oxo-8(R)-hydroxy-hexadeca-(6E,10Z)-dienoate + CoA -> 6(R)-hydroxy-tetradeca-(4E,8Z)-dienoate + acetyl-CoA  (mitochondria)
   Genes: HADHA and HADHB and ACAA2

20560. MAR01180_EXP_1, EC 1.3.3.6
   6(R)-hydroxy-tetradeca-(4E,8Z)-dienoate + O2 -> 6(R)-hydroxy-tetradeca-(2E,4E,8Z)-trienoate + H2O2  (mitochondria)
   Genes: ACOX3

20561. MAR01181_EXP_1, EC 1.3.1.34
   6(R)-hydroxy-tetradeca-(2E,4E,8Z)-trienoate + H+ + NADPH -> 6(R)-hydroxy-tetradeca-(2E,8Z)-dienoate + NADP+  (mitochondria)
   Genes: DECR1

20562. (reversible), EC 1.3.1.34
   6(R)-hydroxy-tetradeca-(2E,8Z)-dienoate + NADP+ -> 6(R)-hydroxy-tetradeca-(2E,4E,8Z)-trienoate + H+ + NADPH  (mitochondria)
   Genes: DECR1

20563. MAR01181_EXP_2, EC 1.3.1.34
   6(R)-hydroxy-tetradeca-(2E,4E,8Z)-trienoate + H+ + NADPH -> 6(R)-hydroxy-tetradeca-(2E,8Z)-dienoate + NADP+  (mitochondria)
   Genes: DECR2

20564. (reversible), EC 1.3.1.34
   6(R)-hydroxy-tetradeca-(2E,8Z)-dienoate + NADP+ -> 6(R)-hydroxy-tetradeca-(2E,4E,8Z)-trienoate + H+ + NADPH  (mitochondria)
   Genes: DECR2

20565. MAR01182, EC 4.2.1.17
   6(R)-hydroxy-tetradeca-(2E,8Z)-dienoate + H2O -> 3(S),6(R)-dihydroxy-tetradec-(8Z)-enoate  (mitochondria)
   Genes: HADHA and EHHADH and ECHS1

20566. MAR01183, EC 1.1.1.35, 1.1.1.211
   3(S),6(R)-dihydroxy-tetradec-(8Z)-enoate + NAD+ -> 3-oxo-6(R)-hydroxy-tetradec-8-cis-enoate + H+ + NADH  (mitochondria)
   Genes: HSD17B10 and HADHA and HADH

20567. MAR01184, EC 2.3.1.16, 1.1.1.211
   3-oxo-6(R)-hydroxy-tetradec-8-cis-enoate + CoA -> 4(R)-hydroxy-dodec-(6Z)-enoate + acetyl-CoA  (mitochondria)
   Genes: HADHA and HADHB and ACAA2

20568. MAR01185
   4(R)-hydroxy-dodec-(6Z)-enoate + CoA -> (2E)-dodecenoyl-CoA + H+ + O2  (mitochondria)

20569. MAR01180_EXP_2, EC 1.3.3.6
   6(R)-hydroxy-tetradeca-(4E,8Z)-dienoate + O2 -> 6(R)-hydroxy-tetradeca-(2E,4E,8Z)-trienoate + H2O2  (mitochondria)
   Genes: ACOX1

20570. MAR01176_EXP_2, EC 1.3.1.34
   8(R)-hydroxy-hexadeca-(2E,4E,6E,10Z)-tetraenoate + H+ + NADPH -> 8(R)-hydroxy-hexadeca-(2E,6E,10Z)-trienoate + NADP+  (mitochondria)
   Genes: DECR2

20571. MAR01175_EXP_2, EC 1.3.3.6
   8(R)-hydroxy-hexadeca-(4E,6E,10Z)-trienoate + O2 -> 8(R)-hydroxy-hexadeca-(2E,4E,6E,10Z)-tetraenoate + H2O2  (mitochondria)
   Genes: ACOX1

20572. MAR01170_EXP_2, EC 3.1.2.2
   3-oxo-10(R)-hydroxy-octadeca-(6E,8E,12Z)-trienoyl-CoA + H2O -> 3-oxo-10(R)-hydroxy-octadeca-(6E,8E,12Z)-trienoate + CoA + H+  (mitochondria)
   Genes: ACOT2

20573. MAR01170_EXP_3, EC 3.1.2.2
   3-oxo-10(R)-hydroxy-octadeca-(6E,8E,12Z)-trienoyl-CoA + H2O -> 3-oxo-10(R)-hydroxy-octadeca-(6E,8E,12Z)-trienoate + CoA + H+  (mitochondria)
   Genes: BAAT

20574. MAR01170_EXP_4, EC 3.1.2.2
   3-oxo-10(R)-hydroxy-octadeca-(6E,8E,12Z)-trienoyl-CoA + H2O -> 3-oxo-10(R)-hydroxy-octadeca-(6E,8E,12Z)-trienoate + CoA + H+  (mitochondria)
   Genes: ACOT4

20575. MAR01170_EXP_5, EC 3.1.2.2
   3-oxo-10(R)-hydroxy-octadeca-(6E,8E,12Z)-trienoyl-CoA + H2O -> 3-oxo-10(R)-hydroxy-octadeca-(6E,8E,12Z)-trienoate + CoA + H+  (mitochondria)
   Genes: ACOT1

20576. MAR01170_EXP_6, EC 3.1.2.2
   3-oxo-10(R)-hydroxy-octadeca-(6E,8E,12Z)-trienoyl-CoA + H2O -> 3-oxo-10(R)-hydroxy-octadeca-(6E,8E,12Z)-trienoate + CoA + H+  (mitochondria)
   Genes: ACOT6

20577. MAR01161_EXP_2, EC 1.3.3.6
   5-oxo-12(R)-hydroxy-eicosa-(8E,10E,14Z)-trienoyl-CoA + O2 -> 5-oxo-12(R)-hydroxy-eicosa-(2E,8E,10E,14Z)-tetraenoyl-CoA + H2O2  (mitochondria)
   Genes: ACOX1

20578. Long-Chain-Fatty-Acid- Coenzyme A Ligase (reversible), EC 6.2.1.3
   5-oxo-12(R)-hydroxy-eicosa-(8E,10E,14Z)-trienoyl-CoA + AMP + PPi -> 6,7-dihydro-5-oxo-12-epi-LTB4 + ATP + CoA  (mitochondria)
   Genes: ACSL4

20579. (reversible), EC 1.14.14.1
   6,7-dihydro-5-oxo-12-epi-LTB4 + NADP+ -> 5-oxo-(6E)-12-epi-LTB4 + H+ + NADPH  (mitochondria)
   Genes: CYP3A43

20580. MAR01191_EXP_1, EC 1.1.1.184
   5-oxo-(6E)-12-epi-LTB4 + H+ + NADPH -> 6-trans-12-epi-LTB4 + NADP+  (mitochondria)
   Genes: DHRS4

20581. (reversible), EC 1.1.1.184
   6-trans-12-epi-LTB4 + NADP+ -> 5-oxo-(6E)-12-epi-LTB4 + H+ + NADPH  (mitochondria)
   Genes: DHRS4

20582. MAR01191_EXP_2, EC 1.1.1.184
   5-oxo-(6E)-12-epi-LTB4 + H+ + NADPH -> 6-trans-12-epi-LTB4 + NADP+  (mitochondria)
   Genes: CBR1

20583. (reversible), EC 1.1.1.184
   6-trans-12-epi-LTB4 + NADP+ -> 5-oxo-(6E)-12-epi-LTB4 + H+ + NADPH  (mitochondria)
   Genes: CBR1

20584. MAR01191_EXP_3, EC 1.1.1.184
   5-oxo-(6E)-12-epi-LTB4 + H+ + NADPH -> 6-trans-12-epi-LTB4 + NADP+  (mitochondria)
   Genes: CBR3

20585. (reversible), EC 1.1.1.184
   6-trans-12-epi-LTB4 + NADP+ -> 5-oxo-(6E)-12-epi-LTB4 + H+ + NADPH  (mitochondria)
   Genes: CBR3

20586. MAR01194_EXP_1, EC 1.14.14.1
   5-oxo-(6E)-12-epi-LTB4 + H+ + NADPH -> 6,7-dihydro-5-oxo-12-epi-LTB4 + NADP+  (mitochondria)
   Genes: CYP3A43

20587. (reversible), EC 1.14.14.1
   6,7-dihydro-5-oxo-12-epi-LTB4 + NADP+ -> 5-oxo-(6E)-12-epi-LTB4 + H+ + NADPH  (mitochondria)
   Genes: CYP2C8

20588. MAR01194_EXP_10, EC 1.14.14.1
   5-oxo-(6E)-12-epi-LTB4 + H+ + NADPH -> 6,7-dihydro-5-oxo-12-epi-LTB4 + NADP+  (mitochondria)
   Genes: CYP2C8

20589. (reversible), EC 1.14.14.1
   6,7-dihydro-5-oxo-12-epi-LTB4 + NADP+ -> 5-oxo-(6E)-12-epi-LTB4 + H+ + NADPH  (mitochondria)
   Genes: CYP1A1

20590. MAR01194_EXP_11, EC 1.14.14.1
   5-oxo-(6E)-12-epi-LTB4 + H+ + NADPH -> 6,7-dihydro-5-oxo-12-epi-LTB4 + NADP+  (mitochondria)
   Genes: CYP1A1

20591. (reversible), EC 1.14.14.1
   6,7-dihydro-5-oxo-12-epi-LTB4 + NADP+ -> 5-oxo-(6E)-12-epi-LTB4 + H+ + NADPH  (mitochondria)
   Genes: CYP1A2

20592. MAR01194_EXP_12, EC 1.14.14.1
   5-oxo-(6E)-12-epi-LTB4 + H+ + NADPH -> 6,7-dihydro-5-oxo-12-epi-LTB4 + NADP+  (mitochondria)
   Genes: CYP1A2

20593. (reversible), EC 1.14.14.1
   6,7-dihydro-5-oxo-12-epi-LTB4 + NADP+ -> 5-oxo-(6E)-12-epi-LTB4 + H+ + NADPH  (mitochondria)
   Genes: CYP4B1

20594. MAR01194_EXP_13, EC 1.14.14.1
   5-oxo-(6E)-12-epi-LTB4 + H+ + NADPH -> 6,7-dihydro-5-oxo-12-epi-LTB4 + NADP+  (mitochondria)
   Genes: CYP4B1

20595. (reversible), EC 1.14.14.1
   6,7-dihydro-5-oxo-12-epi-LTB4 + NADP+ -> 5-oxo-(6E)-12-epi-LTB4 + H+ + NADPH  (mitochondria)
   Genes: CYP2U1

20596. MAR01194_EXP_14, EC 1.14.14.1
   5-oxo-(6E)-12-epi-LTB4 + H+ + NADPH -> 6,7-dihydro-5-oxo-12-epi-LTB4 + NADP+  (mitochondria)
   Genes: CYP2U1

20597. (reversible), EC 1.14.14.1
   6,7-dihydro-5-oxo-12-epi-LTB4 + NADP+ -> 5-oxo-(6E)-12-epi-LTB4 + H+ + NADPH  (mitochondria)
   Genes: CYP3A4

20598. MAR01194_EXP_15, EC 1.14.14.1
   5-oxo-(6E)-12-epi-LTB4 + H+ + NADPH -> 6,7-dihydro-5-oxo-12-epi-LTB4 + NADP+  (mitochondria)
   Genes: CYP3A4

20599. (reversible), EC 1.14.14.1
   6,7-dihydro-5-oxo-12-epi-LTB4 + NADP+ -> 5-oxo-(6E)-12-epi-LTB4 + H+ + NADPH  (mitochondria)
   Genes: CYP3A7

20600. MAR01194_EXP_16, EC 1.14.14.1
   5-oxo-(6E)-12-epi-LTB4 + H+ + NADPH -> 6,7-dihydro-5-oxo-12-epi-LTB4 + NADP+  (mitochondria)
   Genes: CYP3A7

20601. (reversible), EC 1.14.14.1
   6,7-dihydro-5-oxo-12-epi-LTB4 + NADP+ -> 5-oxo-(6E)-12-epi-LTB4 + H+ + NADPH  (mitochondria)
   Genes: CYP2C19

20602. MAR01194_EXP_17, EC 1.14.14.1
   5-oxo-(6E)-12-epi-LTB4 + H+ + NADPH -> 6,7-dihydro-5-oxo-12-epi-LTB4 + NADP+  (mitochondria)
   Genes: CYP2C19

20603. (reversible), EC 1.14.14.1
   6,7-dihydro-5-oxo-12-epi-LTB4 + NADP+ -> 5-oxo-(6E)-12-epi-LTB4 + H+ + NADPH  (mitochondria)
   Genes: CYP2S1

20604. MAR01194_EXP_18, EC 1.14.14.1
   5-oxo-(6E)-12-epi-LTB4 + H+ + NADPH -> 6,7-dihydro-5-oxo-12-epi-LTB4 + NADP+  (mitochondria)
   Genes: CYP2S1

20605. (reversible), EC 1.14.14.1
   6,7-dihydro-5-oxo-12-epi-LTB4 + NADP+ -> 5-oxo-(6E)-12-epi-LTB4 + H+ + NADPH  (mitochondria)
   Genes: CYP4F11

20606. MAR01194_EXP_19, EC 1.14.14.1
   5-oxo-(6E)-12-epi-LTB4 + H+ + NADPH -> 6,7-dihydro-5-oxo-12-epi-LTB4 + NADP+  (mitochondria)
   Genes: CYP4F11

20607. (reversible), EC 1.14.14.1
   6,7-dihydro-5-oxo-12-epi-LTB4 + NADP+ -> 5-oxo-(6E)-12-epi-LTB4 + H+ + NADPH  (mitochondria)
   Genes: CYP2D6

20608. MAR01194_EXP_2, EC 1.14.14.1
   5-oxo-(6E)-12-epi-LTB4 + H+ + NADPH -> 6,7-dihydro-5-oxo-12-epi-LTB4 + NADP+  (mitochondria)
   Genes: CYP2D6

20609. (reversible), EC 1.14.14.1
   6,7-dihydro-5-oxo-12-epi-LTB4 + NADP+ -> 5-oxo-(6E)-12-epi-LTB4 + H+ + NADPH  (mitochondria)
   Genes: CYP4Z1

20610. MAR01194_EXP_20, EC 1.14.14.1
   5-oxo-(6E)-12-epi-LTB4 + H+ + NADPH -> 6,7-dihydro-5-oxo-12-epi-LTB4 + NADP+  (mitochondria)
   Genes: CYP4Z1

20611. (reversible), EC 1.14.14.1
   6,7-dihydro-5-oxo-12-epi-LTB4 + NADP+ -> 5-oxo-(6E)-12-epi-LTB4 + H+ + NADPH  (mitochondria)
   Genes: CYP4F12

20612. MAR01194_EXP_21, EC 1.14.14.1
   5-oxo-(6E)-12-epi-LTB4 + H+ + NADPH -> 6,7-dihydro-5-oxo-12-epi-LTB4 + NADP+  (mitochondria)
   Genes: CYP4F12

20613. (reversible), EC 1.14.14.1
   6,7-dihydro-5-oxo-12-epi-LTB4 + NADP+ -> 5-oxo-(6E)-12-epi-LTB4 + H+ + NADPH  (mitochondria)
   Genes: CYP4X1

20614. MAR01194_EXP_22, EC 1.14.14.1
   5-oxo-(6E)-12-epi-LTB4 + H+ + NADPH -> 6,7-dihydro-5-oxo-12-epi-LTB4 + NADP+  (mitochondria)
   Genes: CYP4X1

20615. (reversible), EC 1.14.14.1
   6,7-dihydro-5-oxo-12-epi-LTB4 + NADP+ -> 5-oxo-(6E)-12-epi-LTB4 + H+ + NADPH  (mitochondria)
   Genes: CYP4F8

20616. MAR01194_EXP_23, EC 1.14.14.1
   5-oxo-(6E)-12-epi-LTB4 + H+ + NADPH -> 6,7-dihydro-5-oxo-12-epi-LTB4 + NADP+  (mitochondria)
   Genes: CYP4F8

20617. (reversible), EC 1.14.14.1
   6,7-dihydro-5-oxo-12-epi-LTB4 + NADP+ -> 5-oxo-(6E)-12-epi-LTB4 + H+ + NADPH  (mitochondria)
   Genes: CYP2B6

20618. MAR01194_EXP_24, EC 1.14.14.1
   5-oxo-(6E)-12-epi-LTB4 + H+ + NADPH -> 6,7-dihydro-5-oxo-12-epi-LTB4 + NADP+  (mitochondria)
   Genes: CYP2B6

20619. (reversible), EC 1.14.14.1
   6,7-dihydro-5-oxo-12-epi-LTB4 + NADP+ -> 5-oxo-(6E)-12-epi-LTB4 + H+ + NADPH  (mitochondria)
   Genes: CYP2F1

20620. MAR01194_EXP_25, EC 1.14.14.1
   5-oxo-(6E)-12-epi-LTB4 + H+ + NADPH -> 6,7-dihydro-5-oxo-12-epi-LTB4 + NADP+  (mitochondria)
   Genes: CYP2F1

20621. (reversible), EC 1.14.14.1
   6,7-dihydro-5-oxo-12-epi-LTB4 + NADP+ -> 5-oxo-(6E)-12-epi-LTB4 + H+ + NADPH  (mitochondria)
   Genes: CYP2A13

20622. MAR01194_EXP_26, EC 1.14.14.1
   5-oxo-(6E)-12-epi-LTB4 + H+ + NADPH -> 6,7-dihydro-5-oxo-12-epi-LTB4 + NADP+  (mitochondria)
   Genes: CYP2A13

20623. (reversible), EC 1.14.14.1
   6,7-dihydro-5-oxo-12-epi-LTB4 + NADP+ -> 5-oxo-(6E)-12-epi-LTB4 + H+ + NADPH  (mitochondria)
   Genes: CYP2A7

20624. MAR01194_EXP_27, EC 1.14.14.1
   5-oxo-(6E)-12-epi-LTB4 + H+ + NADPH -> 6,7-dihydro-5-oxo-12-epi-LTB4 + NADP+  (mitochondria)
   Genes: CYP2A7

20625. (reversible), EC 1.14.14.1
   6,7-dihydro-5-oxo-12-epi-LTB4 + NADP+ -> 5-oxo-(6E)-12-epi-LTB4 + H+ + NADPH  (mitochondria)
   Genes: CYP2A6

20626. MAR01194_EXP_28, EC 1.14.14.1
   5-oxo-(6E)-12-epi-LTB4 + H+ + NADPH -> 6,7-dihydro-5-oxo-12-epi-LTB4 + NADP+  (mitochondria)
   Genes: CYP2A6

20627. (reversible), EC 1.14.14.1
   6,7-dihydro-5-oxo-12-epi-LTB4 + NADP+ -> 5-oxo-(6E)-12-epi-LTB4 + H+ + NADPH  (mitochondria)
   Genes: CYP3A5

20628. MAR01194_EXP_3, EC 1.14.14.1
   5-oxo-(6E)-12-epi-LTB4 + H+ + NADPH -> 6,7-dihydro-5-oxo-12-epi-LTB4 + NADP+  (mitochondria)
   Genes: CYP3A5

20629. (reversible), EC 1.14.14.1
   6,7-dihydro-5-oxo-12-epi-LTB4 + NADP+ -> 5-oxo-(6E)-12-epi-LTB4 + H+ + NADPH  (mitochondria)
   Genes: CYP2C18

20630. MAR01194_EXP_4, EC 1.14.14.1
   5-oxo-(6E)-12-epi-LTB4 + H+ + NADPH -> 6,7-dihydro-5-oxo-12-epi-LTB4 + NADP+  (mitochondria)
   Genes: CYP2C18

20631. (reversible), EC 1.14.14.1
   6,7-dihydro-5-oxo-12-epi-LTB4 + NADP+ -> 5-oxo-(6E)-12-epi-LTB4 + H+ + NADPH  (mitochondria)
   Genes: CYP2E1

20632. MAR01194_EXP_5, EC 1.14.14.1
   5-oxo-(6E)-12-epi-LTB4 + H+ + NADPH -> 6,7-dihydro-5-oxo-12-epi-LTB4 + NADP+  (mitochondria)
   Genes: CYP2E1

20633. (reversible), EC 1.14.14.1
   6,7-dihydro-5-oxo-12-epi-LTB4 + NADP+ -> 5-oxo-(6E)-12-epi-LTB4 + H+ + NADPH  (mitochondria)
   Genes: CYP2J2

20634. MAR01194_EXP_6, EC 1.14.14.1
   5-oxo-(6E)-12-epi-LTB4 + H+ + NADPH -> 6,7-dihydro-5-oxo-12-epi-LTB4 + NADP+  (mitochondria)
   Genes: CYP2J2

20635. (reversible), EC 1.14.14.1
   6,7-dihydro-5-oxo-12-epi-LTB4 + NADP+ -> 5-oxo-(6E)-12-epi-LTB4 + H+ + NADPH  (mitochondria)
   Genes: CYP19A1

20636. MAR01194_EXP_7, EC 1.14.14.1
   5-oxo-(6E)-12-epi-LTB4 + H+ + NADPH -> 6,7-dihydro-5-oxo-12-epi-LTB4 + NADP+  (mitochondria)
   Genes: CYP19A1

20637. (reversible), EC 1.14.14.1
   6,7-dihydro-5-oxo-12-epi-LTB4 + NADP+ -> 5-oxo-(6E)-12-epi-LTB4 + H+ + NADPH  (mitochondria)
   Genes: CYP1B1

20638. MAR01194_EXP_8, EC 1.14.14.1
   5-oxo-(6E)-12-epi-LTB4 + H+ + NADPH -> 6,7-dihydro-5-oxo-12-epi-LTB4 + NADP+  (mitochondria)
   Genes: CYP1B1

20639. (reversible), EC 1.14.14.1
   6,7-dihydro-5-oxo-12-epi-LTB4 + NADP+ -> 5-oxo-(6E)-12-epi-LTB4 + H+ + NADPH  (mitochondria)
   Genes: CYP2C9

20640. MAR01194_EXP_9, EC 1.14.14.1
   5-oxo-(6E)-12-epi-LTB4 + H+ + NADPH -> 6,7-dihydro-5-oxo-12-epi-LTB4 + NADP+  (mitochondria)
   Genes: CYP2C9

20641. (reversible)
   6,7-dihydro-5-oxo-12-epi-LTB4 + H+ + NADPH -> 6,7-dihydro-12-epi-LTB4 + NADP+  (mitochondria)

20642. MAR01198
   6,7-dihydro-12-epi-LTB4 + NADP+ -> 6,7-dihydro-5-oxo-12-epi-LTB4 + H+ + NADPH  (mitochondria)

20643. (reversible), EC 6.2.1.3
   6,7-dihydro-5-oxo-12-epi-LTB4 + ATP + CoA -> 5-oxo-12(S)-hydroxy-eicosa-(8E,10E,14Z)-trienoyl-CoA + AMP + PPi  (mitochondria)
   Genes: ACSL4

20644. MAR01201_EXP_1, EC 6.2.1.3
   5-oxo-12(S)-hydroxy-eicosa-(8E,10E,14Z)-trienoyl-CoA + AMP + PPi -> 6,7-dihydro-5-oxo-12-epi-LTB4 + ATP + CoA  (mitochondria)
   Genes: ACSL4

20645. (reversible), EC 6.2.1.3
   6,7-dihydro-5-oxo-12-epi-LTB4 + ATP + CoA -> 5-oxo-12(S)-hydroxy-eicosa-(8E,10E,14Z)-trienoyl-CoA + AMP + PPi  (mitochondria)
   Genes: ACSBG1

20646. MAR01201_EXP_2, EC 6.2.1.3
   5-oxo-12(S)-hydroxy-eicosa-(8E,10E,14Z)-trienoyl-CoA + AMP + PPi -> 6,7-dihydro-5-oxo-12-epi-LTB4 + ATP + CoA  (mitochondria)
   Genes: ACSBG1

20647. (reversible), EC 6.2.1.3
   6,7-dihydro-5-oxo-12-epi-LTB4 + ATP + CoA -> 5-oxo-12(S)-hydroxy-eicosa-(8E,10E,14Z)-trienoyl-CoA + AMP + PPi  (mitochondria)
   Genes: ACSL3

20648. MAR01201_EXP_3, EC 6.2.1.3
   5-oxo-12(S)-hydroxy-eicosa-(8E,10E,14Z)-trienoyl-CoA + AMP + PPi -> 6,7-dihydro-5-oxo-12-epi-LTB4 + ATP + CoA  (mitochondria)
   Genes: ACSL3

20649. (reversible), EC 6.2.1.3
   6,7-dihydro-5-oxo-12-epi-LTB4 + ATP + CoA -> 5-oxo-12(S)-hydroxy-eicosa-(8E,10E,14Z)-trienoyl-CoA + AMP + PPi  (mitochondria)
   Genes: ACSBG2

20650. MAR01201_EXP_4, EC 6.2.1.3
   5-oxo-12(S)-hydroxy-eicosa-(8E,10E,14Z)-trienoyl-CoA + AMP + PPi -> 6,7-dihydro-5-oxo-12-epi-LTB4 + ATP + CoA  (mitochondria)
   Genes: ACSBG2

20651. (reversible), EC 6.2.1.3
   6,7-dihydro-5-oxo-12-epi-LTB4 + ATP + CoA -> 5-oxo-12(S)-hydroxy-eicosa-(8E,10E,14Z)-trienoyl-CoA + AMP + PPi  (mitochondria)
   Genes: SLC27A2

20652. MAR01201_EXP_5, EC 6.2.1.3
   5-oxo-12(S)-hydroxy-eicosa-(8E,10E,14Z)-trienoyl-CoA + AMP + PPi -> 6,7-dihydro-5-oxo-12-epi-LTB4 + ATP + CoA  (mitochondria)
   Genes: SLC27A2

20653. (reversible), EC 6.2.1.3
   6,7-dihydro-5-oxo-12-epi-LTB4 + ATP + CoA -> 5-oxo-12(S)-hydroxy-eicosa-(8E,10E,14Z)-trienoyl-CoA + AMP + PPi  (mitochondria)
   Genes: ACSL1

20654. MAR01201_EXP_6, EC 6.2.1.3
   5-oxo-12(S)-hydroxy-eicosa-(8E,10E,14Z)-trienoyl-CoA + AMP + PPi -> 6,7-dihydro-5-oxo-12-epi-LTB4 + ATP + CoA  (mitochondria)
   Genes: ACSL1

20655. (reversible), EC 6.2.1.3
   6,7-dihydro-5-oxo-12-epi-LTB4 + ATP + CoA -> 5-oxo-12(S)-hydroxy-eicosa-(8E,10E,14Z)-trienoyl-CoA + AMP + PPi  (mitochondria)
   Genes: ACSL6

20656. MAR01201_EXP_7, EC 6.2.1.3
   5-oxo-12(S)-hydroxy-eicosa-(8E,10E,14Z)-trienoyl-CoA + AMP + PPi -> 6,7-dihydro-5-oxo-12-epi-LTB4 + ATP + CoA  (mitochondria)
   Genes: ACSL6

20657. (reversible), EC 6.2.1.3
   6,7-dihydro-5-oxo-12-epi-LTB4 + ATP + CoA -> 5-oxo-12(S)-hydroxy-eicosa-(8E,10E,14Z)-trienoyl-CoA + AMP + PPi  (mitochondria)
   Genes: ACSL5

20658. MAR01201_EXP_8, EC 6.2.1.3
   5-oxo-12(S)-hydroxy-eicosa-(8E,10E,14Z)-trienoyl-CoA + AMP + PPi -> 6,7-dihydro-5-oxo-12-epi-LTB4 + ATP + CoA  (mitochondria)
   Genes: ACSL5

20659. Long-Chain-Fatty-Acid- Coenzyme A Ligase, EC 6.2.1.3
   6,7-dihydro-5-oxo-12-epi-LTB4 + ATP + CoA -> 5-oxo-12(R)-hydroxy-eicosa-(8E,10E,14Z)-trienoyl-CoA + AMP + PPi  (mitochondria)
   Genes: ACSL4

20660. Long-Chain-Fatty-Acid- Coenzyme A Ligase (reversible), EC 6.2.1.3
   5-oxo-12(R)-hydroxy-eicosa-(8E,10E,14Z)-trienoyl-CoA + AMP + PPi -> 6,7-dihydro-5-oxo-12-epi-LTB4 + ATP + CoA  (mitochondria)
   Genes: ACSL3

20661. Long-Chain-Fatty-Acid- Coenzyme A Ligase, EC 6.2.1.3
   6,7-dihydro-5-oxo-12-epi-LTB4 + ATP + CoA -> 5-oxo-12(R)-hydroxy-eicosa-(8E,10E,14Z)-trienoyl-CoA + AMP + PPi  (mitochondria)
   Genes: ACSL3

20662. Long-Chain-Fatty-Acid- Coenzyme A Ligase (reversible), EC 6.2.1.3
   5-oxo-12(R)-hydroxy-eicosa-(8E,10E,14Z)-trienoyl-CoA + AMP + PPi -> 6,7-dihydro-5-oxo-12-epi-LTB4 + ATP + CoA  (mitochondria)
   Genes: ACSL1

20663. Long-Chain-Fatty-Acid- Coenzyme A Ligase, EC 6.2.1.3
   6,7-dihydro-5-oxo-12-epi-LTB4 + ATP + CoA -> 5-oxo-12(R)-hydroxy-eicosa-(8E,10E,14Z)-trienoyl-CoA + AMP + PPi  (mitochondria)
   Genes: ACSL1

20664. Long-Chain-Fatty-Acid- Coenzyme A Ligase (reversible), EC 6.2.1.3
   5-oxo-12(R)-hydroxy-eicosa-(8E,10E,14Z)-trienoyl-CoA + AMP + PPi -> 6,7-dihydro-5-oxo-12-epi-LTB4 + ATP + CoA  (mitochondria)
   Genes: ACSL6

20665. Long-Chain-Fatty-Acid- Coenzyme A Ligase, EC 6.2.1.3
   6,7-dihydro-5-oxo-12-epi-LTB4 + ATP + CoA -> 5-oxo-12(R)-hydroxy-eicosa-(8E,10E,14Z)-trienoyl-CoA + AMP + PPi  (mitochondria)
   Genes: ACSL6

20666. Long-Chain-Fatty-Acid- Coenzyme A Ligase (reversible), EC 6.2.1.3
   5-oxo-12(R)-hydroxy-eicosa-(8E,10E,14Z)-trienoyl-CoA + AMP + PPi -> 6,7-dihydro-5-oxo-12-epi-LTB4 + ATP + CoA  (mitochondria)
   Genes: ACSL5

20667. Long-Chain-Fatty-Acid- Coenzyme A Ligase, EC 6.2.1.3
   6,7-dihydro-5-oxo-12-epi-LTB4 + ATP + CoA -> 5-oxo-12(R)-hydroxy-eicosa-(8E,10E,14Z)-trienoyl-CoA + AMP + PPi  (mitochondria)
   Genes: ACSL5

20668. MAR01204_EXP_1, EC 1.3.3.6
   5-oxo-12(S)-hydroxy-eicosa-(8E,10E,14Z)-trienoyl-CoA + O2 -> 5-oxo-12(S)-hydroxy-eicosa-(2E,8E,10E,14Z)-tetraenoyl-CoA + H2O2  (mitochondria)
   Genes: ACOX3

20669. MAR01206, EC 4.2.1.17
   5-oxo-12(S)-hydroxy-eicosa-(2E,8E,10E,14Z)-tetraenoyl-CoA + H2O -> 3(S),12(S)-dihydroxy-5-oxo-eicosa-(8E,10E,14Z)-trienoyl-CoA  (mitochondria)
   Genes: HADHA and EHHADH and ECHS1

20670. MAR01208, EC 1.1.1.35, 1.1.1.211
   3(S),12(S)-dihydroxy-5-oxo-eicosa-(8E,10E,14Z)-trienoyl-CoA + NAD+ -> 3,5-dioxo-12(S)-hydroxy-eicosa-(8E,10E,14Z)-trienoyl-CoA + H+ + NADH  (mitochondria)
   Genes: HSD17B10 and HADHA and HADH